Terpenoid backbone biosynthesis in an organism or community that the file does not name
Subsystem of CL_bin_11_pep (JianfengLiu1/Biohydrogen_GEMs_iMeta), a genome-scale metabolic model of an organism or community that the file does not name. It holds 3 reactions and 2 genes.
The model file names no subsystems; reactions are grouped by the subsystem or pathway that their identifiers have in BiGG, VMH, KEGG or MetaCyc, so a group may be only a fragment of its pathway.

- Geranylgeranyl diphosphate + Isopentenyl diphosphate -> All trans Pentaprenyl diphosphate + Diphosphate in the cytosol. Geranylgeranyltranstransferase (EC 2.5.1.81), encoded by CL_bin_11_GM000297.
- Isopentenyl diphosphate + All trans Pentaprenyl diphosphate -> All trans Hexaprenyl diphosphate + Diphosphate in the cytosol. Trans pentaprenyltranstransferase (EC 2.5.1.-), no gene assigned.
- 2-C-methyl-D-erythritol 2,4-cyclodiphosphate + Reduced ferredoxin + H+ <-> Oxidized ferredoxin + 1-hydroxy-2-methyl-2-(E)-butenyl 4-diphosphate + H2O in the cytosol. MECDPDH4E, encoded by CL_bin_11_GM002104.

Genes: CL_bin_11_GM000297, CL_bin_11_GM002104